genome-scale metabolic model for Pseudomonas aeruginosa PAO1 (medeirosfilho1/Integration-paeruginosa): Boundary reaction (part 2 of 4)
Organism: Pseudomonas aeruginosa PAO1
352 reactions and 1 gene.

- Ni2+ => in the extracellular. EX Nickel e, encoded by null. PROTEIN_ASSOCIATION: null
PROTEIN_CLASS: null
SOURCE: iMO1056
DGR: null
DGR_ERROR: null
KEGG: null
METACYC: null
BIGG: null
IMO1056: null
KEGG_PATHWAY: null
METACYC_PATHWAY: null
MODELSEED_PATHWAY: null
REFERENCES: null Closed in the default model.
- Inosine => in the extracellular. EX Inosine e, encoded by null. PROTEIN_ASSOCIATION: null
PROTEIN_CLASS: null
SOURCE: Opt208964
DGR: null
DGR_ERROR: null
KEGG: null
METACYC: null
BIGG: null
IMO1056: null
KEGG_PATHWAY: null
METACYC_PATHWAY: null
MODELSEED_PATHWAY: null
REFERENCES: null Closed in the default model.
- Orotate => in the extracellular. EX Orotate e, encoded by null. PROTEIN_ASSOCIATION: null
PROTEIN_CLASS: null
SOURCE: iMO1056
DGR: null
DGR_ERROR: null
KEGG: null
METACYC: null
BIGG: null
IMO1056: null
KEGG_PATHWAY: null
METACYC_PATHWAY: null
MODELSEED_PATHWAY: null
REFERENCES: null Closed in the default model.
- Quinate => in the extracellular. EX Quinate e, encoded by null. PROTEIN_ASSOCIATION: null
PROTEIN_CLASS: null
SOURCE: Opt208964
DGR: null
DGR_ERROR: null
KEGG: null
METACYC: null
BIGG: null
IMO1056: null
KEGG_PATHWAY: null
METACYC_PATHWAY: null
MODELSEED_PATHWAY: null
REFERENCES: null Closed in the default model.
- Uridine => in the extracellular. EX Uridine e, encoded by null. PROTEIN_ASSOCIATION: null
PROTEIN_CLASS: null
SOURCE: Opt208964
DGR: null
DGR_ERROR: null
KEGG: null
METACYC: null
BIGG: null
IMO1056: null
KEGG_PATHWAY: null
METACYC_PATHWAY: null
MODELSEED_PATHWAY: null
REFERENCES: null Closed in the default model.
- Mg <=> in the extracellular. EX Magnesium e, encoded by null. PROTEIN_ASSOCIATION: null
PROTEIN_CLASS: null
SOURCE: iMO1056|Opt208964
DGR: null
DGR_ERROR: null
KEGG: null
METACYC: null
BIGG: null
IMO1056: null
KEGG_PATHWAY: null
METACYC_PATHWAY: null
MODELSEED_PATHWAY: null
REFERENCES: null
- Spermidine => in the extracellular. EX Spermidine e, encoded by null. PROTEIN_ASSOCIATION: null
PROTEIN_CLASS: null
SOURCE: iMO1056|Opt208964
DGR: null
DGR_ERROR: null
KEGG: null
METACYC: null
BIGG: null
IMO1056: null
KEGG_PATHWAY: null
METACYC_PATHWAY: null
MODELSEED_PATHWAY: null
REFERENCES: null Closed in the default model.
- Carnitine => in the extracellular. EX L-Carnitine e, encoded by null. PROTEIN_ASSOCIATION: null
PROTEIN_CLASS: null
SOURCE: iMO1056|Opt208964
DGR: null
DGR_ERROR: null
KEGG: null
METACYC: null
BIGG: null
IMO1056: null
KEGG_PATHWAY: null
METACYC_PATHWAY: null
MODELSEED_PATHWAY: null
REFERENCES: null Closed in the default model.
- H2S2O3 => in the extracellular. EX Thiosulfate e, encoded by null. PROTEIN_ASSOCIATION: null
PROTEIN_CLASS: null
SOURCE: Opt208964
DGR: null
DGR_ERROR: null
KEGG: null
METACYC: null
BIGG: null
IMO1056: null
KEGG_PATHWAY: null
METACYC_PATHWAY: null
MODELSEED_PATHWAY: null
REFERENCES: null Closed in the default model.
- Citrulline => in the extracellular. EX L-Citrulline e, encoded by null. PROTEIN_ASSOCIATION: null
PROTEIN_CLASS: null
SOURCE: Opt208964
DGR: null
DGR_ERROR: null
KEGG: null
METACYC: null
BIGG: null
IMO1056: null
KEGG_PATHWAY: null
METACYC_PATHWAY: null
MODELSEED_PATHWAY: null
REFERENCES: null Closed in the default model.
- D-Galacturonate => in the extracellular. EX D-Galacturonate e, encoded by null. PROTEIN_ASSOCIATION: null
PROTEIN_CLASS: null
SOURCE: Opt208964
DGR: null
DGR_ERROR: null
KEGG: null
METACYC: null
BIGG: null
IMO1056: null
KEGG_PATHWAY: null
METACYC_PATHWAY: null
MODELSEED_PATHWAY: null
REFERENCES: null Closed in the default model.
- GABA => in the extracellular. EX 4-Aminobutanoate e, encoded by null. PROTEIN_ASSOCIATION: null
PROTEIN_CLASS: null
SOURCE: iMO1056|Opt208964
DGR: null
DGR_ERROR: null
KEGG: null
METACYC: null
BIGG: null
IMO1056: null
KEGG_PATHWAY: null
METACYC_PATHWAY: null
MODELSEED_PATHWAY: null
REFERENCES: null Closed in the default model.
- 6-Phospho-D-gluconate => in the extracellular. EX 6-Phospho-D-gluconate e, encoded by null. PROTEIN_ASSOCIATION: null
PROTEIN_CLASS: null
SOURCE: Opt208964
DGR: null
DGR_ERROR: null
KEGG: null
METACYC: null
BIGG: null
IMO1056: null
KEGG_PATHWAY: null
METACYC_PATHWAY: null
MODELSEED_PATHWAY: null
REFERENCES: null Closed in the default model.
- Phosphoethanolamine => in the extracellular. EX_Ethanolamine phosphate_e, encoded by null. PROTEIN_ASSOCIATION: null
PROTEIN_CLASS: null
SOURCE: Opt208964
DGR: null
DGR_ERROR: null
KEGG: null
METACYC: null
BIGG: null
IMO1056: null
KEGG_PATHWAY: null
METACYC_PATHWAY: null
MODELSEED_PATHWAY: null
REFERENCES: null Closed in the default model.
- D-Glucosamine phosphate => in the extracellular. EX_D-Glucosamine 6-phosphate_e, encoded by null. PROTEIN_ASSOCIATION: null
PROTEIN_CLASS: null
SOURCE: Opt208964
DGR: null
DGR_ERROR: null
KEGG: null
METACYC: null
BIGG: null
IMO1056: null
KEGG_PATHWAY: null
METACYC_PATHWAY: null
MODELSEED_PATHWAY: null
REFERENCES: null Closed in the default model.
- dTMP => in the extracellular. EX dTMP e, encoded by null. PROTEIN_ASSOCIATION: null
PROTEIN_CLASS: null
SOURCE: Opt208964
DGR: null
DGR_ERROR: null
KEGG: null
METACYC: null
BIGG: null
IMO1056: null
KEGG_PATHWAY: null
METACYC_PATHWAY: null
MODELSEED_PATHWAY: null
REFERENCES: null Closed in the default model.
- Urate => in the extracellular. EX Urate e, encoded by null. PROTEIN_ASSOCIATION: null
PROTEIN_CLASS: null
SOURCE: Opt208964
DGR: null
DGR_ERROR: null
KEGG: null
METACYC: null
BIGG: null
IMO1056: null
KEGG_PATHWAY: null
METACYC_PATHWAY: null
MODELSEED_PATHWAY: null
REFERENCES: null Closed in the default model.
- Thiamin => in the extracellular. EX Thiamin e, encoded by null. PROTEIN_ASSOCIATION: null
PROTEIN_CLASS: null
SOURCE: iMO1056
DGR: null
DGR_ERROR: null
KEGG: null
METACYC: null
BIGG: null
IMO1056: null
KEGG_PATHWAY: null
METACYC_PATHWAY: null
MODELSEED_PATHWAY: null
REFERENCES: null Closed in the default model.
- Cytosine => in the extracellular. EX Cytosine e, encoded by null. PROTEIN_ASSOCIATION: null
PROTEIN_CLASS: null
SOURCE: iMO1056|Opt208964
DGR: null
DGR_ERROR: null
KEGG: null
METACYC: null
BIGG: null
IMO1056: null
KEGG_PATHWAY: null
METACYC_PATHWAY: null
MODELSEED_PATHWAY: null
REFERENCES: null Closed in the default model.
- Malonate => in the extracellular. EX Malonate e, encoded by null. PROTEIN_ASSOCIATION: null
PROTEIN_CLASS: null
SOURCE: iMO1056|Opt208964
DGR: null
DGR_ERROR: null
KEGG: null
METACYC: null
BIGG: null
IMO1056: null
KEGG_PATHWAY: null
METACYC_PATHWAY: null
MODELSEED_PATHWAY: null
REFERENCES: null Closed in the default model.
- XAN => in the extracellular. EX Xanthine e, encoded by null. PROTEIN_ASSOCIATION: null
PROTEIN_CLASS: null
SOURCE: iMO1056|Opt208964
DGR: null
DGR_ERROR: null
KEGG: null
METACYC: null
BIGG: null
IMO1056: null
KEGG_PATHWAY: null
METACYC_PATHWAY: null
MODELSEED_PATHWAY: null
REFERENCES: null Closed in the default model.
- Guanosine => in the extracellular. EX Guanosine e, encoded by null. PROTEIN_ASSOCIATION: null
PROTEIN_CLASS: null
SOURCE: Opt208964
DGR: null
DGR_ERROR: null
KEGG: null
METACYC: null
BIGG: null
IMO1056: null
KEGG_PATHWAY: null
METACYC_PATHWAY: null
MODELSEED_PATHWAY: null
REFERENCES: null Closed in the default model.
- Histamine => in the extracellular. EX 1H-Imidazole-4-ethanamine e, encoded by null. PROTEIN_ASSOCIATION: null
PROTEIN_CLASS: null
SOURCE: Opt208964
DGR: null
DGR_ERROR: null
KEGG: null
METACYC: null
BIGG: null
IMO1056: null
KEGG_PATHWAY: null
METACYC_PATHWAY: null
MODELSEED_PATHWAY: null
REFERENCES: null Closed in the default model.
- D-Mannitol => in the extracellular. EX Mannitol e, encoded by null. PROTEIN_ASSOCIATION: null
PROTEIN_CLASS: null
SOURCE: iMO1056|Opt208964
DGR: null
DGR_ERROR: null
KEGG: null
METACYC: null
BIGG: null
IMO1056: null
KEGG_PATHWAY: null
METACYC_PATHWAY: null
MODELSEED_PATHWAY: null
REFERENCES: null Closed in the default model.
- L-Isoleucine => in the extracellular. EX L-Isoleucine e, encoded by null. PROTEIN_ASSOCIATION: null
PROTEIN_CLASS: null
SOURCE: iMO1056|Opt208964
DGR: null
DGR_ERROR: null
KEGG: null
METACYC: null
BIGG: null
IMO1056: null
KEGG_PATHWAY: null
METACYC_PATHWAY: null
MODELSEED_PATHWAY: null
REFERENCES: null Closed in the default model.
- 5-Aminopentanoate => in the extracellular. EX 5-Aminopentanoate e, encoded by null. PROTEIN_ASSOCIATION: null
PROTEIN_CLASS: null
SOURCE: Opt208964
DGR: null
DGR_ERROR: null
KEGG: null
METACYC: null
BIGG: null
IMO1056: null
KEGG_PATHWAY: null
METACYC_PATHWAY: null
MODELSEED_PATHWAY: null
REFERENCES: null Closed in the default model.
- Nicotinamide ribonucleotide => in the extracellular. EX_Nicotinamide D-ribonucleotide_e, encoded by null. PROTEIN_ASSOCIATION: null
PROTEIN_CLASS: null
SOURCE: Opt208964
DGR: null
DGR_ERROR: null
KEGG: null
METACYC: null
BIGG: null
IMO1056: null
KEGG_PATHWAY: null
METACYC_PATHWAY: null
MODELSEED_PATHWAY: null
REFERENCES: null Closed in the default model.
- Ethanol => in the extracellular. EX Ethanol e, encoded by null. PROTEIN_ASSOCIATION: null
PROTEIN_CLASS: null
SOURCE: iMO1056
DGR: null
DGR_ERROR: null
KEGG: null
METACYC: null
BIGG: null
IMO1056: null
KEGG_PATHWAY: null
METACYC_PATHWAY: null
MODELSEED_PATHWAY: null
REFERENCES: null Closed in the default model.
- Cytidine => in the extracellular. EX Cytidine e, encoded by null. PROTEIN_ASSOCIATION: null
PROTEIN_CLASS: null
SOURCE: Opt208964
DGR: null
DGR_ERROR: null
KEGG: null
METACYC: null
BIGG: null
IMO1056: null
KEGG_PATHWAY: null
METACYC_PATHWAY: null
MODELSEED_PATHWAY: null
REFERENCES: null Closed in the default model.
- Tyramine => in the extracellular. EX Tyramine e, encoded by null. PROTEIN_ASSOCIATION: null
PROTEIN_CLASS: null
SOURCE: Opt208964
DGR: null
DGR_ERROR: null
KEGG: null
METACYC: null
BIGG: null
IMO1056: null
KEGG_PATHWAY: null
METACYC_PATHWAY: null
MODELSEED_PATHWAY: null
REFERENCES: null Closed in the default model.
- Glutarate => in the extracellular. EX Glutarate e, encoded by null. PROTEIN_ASSOCIATION: null
PROTEIN_CLASS: null
SOURCE: iMO1056
DGR: null
DGR_ERROR: null
KEGG: null
METACYC: null
BIGG: null
IMO1056: null
KEGG_PATHWAY: null
METACYC_PATHWAY: null
MODELSEED_PATHWAY: null
REFERENCES: null Closed in the default model.
- Itaconate => in the extracellular. EX Itaconate e, encoded by null. PROTEIN_ASSOCIATION: null
PROTEIN_CLASS: null
SOURCE: Opt208964
DGR: null
DGR_ERROR: null
KEGG: null
METACYC: null
BIGG: null
IMO1056: null
KEGG_PATHWAY: null
METACYC_PATHWAY: null
MODELSEED_PATHWAY: null
REFERENCES: null Closed in the default model.
- L-Cystine => in the extracellular. EX L-Cystine e, encoded by null. PROTEIN_ASSOCIATION: null
PROTEIN_CLASS: null
SOURCE: iMO1056
DGR: null
DGR_ERROR: null
KEGG: null
METACYC: null
BIGG: null
IMO1056: null
KEGG_PATHWAY: null
METACYC_PATHWAY: null
MODELSEED_PATHWAY: null
REFERENCES: null Closed in the default model.
- D-Malate => in the extracellular. EX (R)-Malate e, encoded by null. PROTEIN_ASSOCIATION: null
PROTEIN_CLASS: null
SOURCE: iMO1056
DGR: null
DGR_ERROR: null
KEGG: null
METACYC: null
BIGG: null
IMO1056: null
KEGG_PATHWAY: null
METACYC_PATHWAY: null
MODELSEED_PATHWAY: null
REFERENCES: null Closed in the default model.
- L-Cysteate => in the extracellular. EX L-Cysteate e, encoded by null. PROTEIN_ASSOCIATION: null
PROTEIN_CLASS: null
SOURCE: Opt208964
DGR: null
DGR_ERROR: null
KEGG: null
METACYC: null
BIGG: null
IMO1056: null
KEGG_PATHWAY: null
METACYC_PATHWAY: null
MODELSEED_PATHWAY: null
REFERENCES: null Closed in the default model.
- L-Rhamnose => in the extracellular. EX L-Rhamnose e, encoded by null. PROTEIN_ASSOCIATION: null
PROTEIN_CLASS: null
SOURCE: Opt208964
DGR: null
DGR_ERROR: null
KEGG: null
METACYC: null
BIGG: null
IMO1056: null
KEGG_PATHWAY: null
METACYC_PATHWAY: null
MODELSEED_PATHWAY: null
REFERENCES: null Closed in the default model.
- Hypotaurine => in the extracellular. EX Hypotaurine e, encoded by null. PROTEIN_ASSOCIATION: null
PROTEIN_CLASS: null
SOURCE: Opt208964
DGR: null
DGR_ERROR: null
KEGG: null
METACYC: null
BIGG: null
IMO1056: null
KEGG_PATHWAY: null
METACYC_PATHWAY: null
MODELSEED_PATHWAY: null
REFERENCES: null Closed in the default model.
- Vitamin B12r => in the extracellular. EX Cob(II)alamin e, encoded by null. PROTEIN_ASSOCIATION: null
PROTEIN_CLASS: null
SOURCE: Opt208964
DGR: null
DGR_ERROR: null
KEGG: null
METACYC: null
BIGG: null
IMO1056: null
KEGG_PATHWAY: null
METACYC_PATHWAY: null
MODELSEED_PATHWAY: null
REFERENCES: null Closed in the default model.
- Cystathionine => in the extracellular. EX Cystathionine e, encoded by null. PROTEIN_ASSOCIATION: null
PROTEIN_CLASS: null
SOURCE: Opt208964
DGR: null
DGR_ERROR: null
KEGG: null
METACYC: null
BIGG: null
IMO1056: null
KEGG_PATHWAY: null
METACYC_PATHWAY: null
MODELSEED_PATHWAY: null
REFERENCES: null Closed in the default model.
- Phosphocholine => in the extracellular. EX_Choline phosphate_e, encoded by null. PROTEIN_ASSOCIATION: null
PROTEIN_CLASS: null
SOURCE: Opt208964
DGR: null
DGR_ERROR: null
KEGG: null
METACYC: null
BIGG: null
IMO1056: null
KEGG_PATHWAY: null
METACYC_PATHWAY: null
MODELSEED_PATHWAY: null
REFERENCES: null Closed in the default model.
- 3-Sulfinoalanine => in the extracellular. EX 3-Sulfino-L-alanine e, encoded by null. PROTEIN_ASSOCIATION: null
PROTEIN_CLASS: null
SOURCE: Opt208964
DGR: null
DGR_ERROR: null
KEGG: null
METACYC: null
BIGG: null
IMO1056: null
KEGG_PATHWAY: null
METACYC_PATHWAY: null
MODELSEED_PATHWAY: null
REFERENCES: null Closed in the default model.
- N-Acetyl-L-glutamate => in the extracellular. EX N-Acetyl-L-glutamate e, encoded by null. PROTEIN_ASSOCIATION: null
PROTEIN_CLASS: null
SOURCE: Opt208964
DGR: null
DGR_ERROR: null
KEGG: null
METACYC: null
BIGG: null
IMO1056: null
KEGG_PATHWAY: null
METACYC_PATHWAY: null
MODELSEED_PATHWAY: null
REFERENCES: null Closed in the default model.
- 2-Dehydro-D-gluconate => in the extracellular. EX 2-Dehydro-D-gluconate e, encoded by null. PROTEIN_ASSOCIATION: null
PROTEIN_CLASS: null
SOURCE: iMO1056
DGR: null
DGR_ERROR: null
KEGG: null
METACYC: null
BIGG: null
IMO1056: null
KEGG_PATHWAY: null
METACYC_PATHWAY: null
MODELSEED_PATHWAY: null
REFERENCES: null Closed in the default model.
- 2-Phospho-D-glycerate => in the extracellular. EX 2-Phospho-D-glycerate e, encoded by null. PROTEIN_ASSOCIATION: null
PROTEIN_CLASS: null
SOURCE: Opt208964
DGR: null
DGR_ERROR: null
KEGG: null
METACYC: null
BIGG: null
IMO1056: null
KEGG_PATHWAY: null
METACYC_PATHWAY: null
MODELSEED_PATHWAY: null
REFERENCES: null Closed in the default model.
- D-Mannose1-phosphate => in the extracellular. EX_D-Mannose 1-phosphate_e, encoded by null. PROTEIN_ASSOCIATION: null
PROTEIN_CLASS: null
SOURCE: Opt208964
DGR: null
DGR_ERROR: null
KEGG: null
METACYC: null
BIGG: null
IMO1056: null
KEGG_PATHWAY: null
METACYC_PATHWAY: null
MODELSEED_PATHWAY: null
REFERENCES: null Closed in the default model.
- 4-Hydroxyphenylacetate => in the extracellular. EX 4-Hydroxyphenylacetate e, encoded by null. PROTEIN_ASSOCIATION: null
PROTEIN_CLASS: null
SOURCE: Opt208964
DGR: null
DGR_ERROR: null
KEGG: null
METACYC: null
BIGG: null
IMO1056: null
KEGG_PATHWAY: null
METACYC_PATHWAY: null
MODELSEED_PATHWAY: null
REFERENCES: null Closed in the default model.
- N2 => in the extracellular. EX Nitrogen e, encoded by null. PROTEIN_ASSOCIATION: null
PROTEIN_CLASS: null
SOURCE: iMO1056
DGR: null
DGR_ERROR: null
KEGG: null
METACYC: null
BIGG: null
IMO1056: null
KEGG_PATHWAY: null
METACYC_PATHWAY: null
MODELSEED_PATHWAY: null
REFERENCES: null Closed in the default model.
- Hg2+ => in the extracellular. EX Hg2+ e, encoded by null. PROTEIN_ASSOCIATION: null
PROTEIN_CLASS: null
SOURCE: Opt208964
DGR: null
DGR_ERROR: null
KEGG: null
METACYC: null
BIGG: null
IMO1056: null
KEGG_PATHWAY: null
METACYC_PATHWAY: null
MODELSEED_PATHWAY: null
REFERENCES: null Closed in the default model.
- BET => in the extracellular. EX Betaine e, encoded by null. PROTEIN_ASSOCIATION: null
PROTEIN_CLASS: null
SOURCE: iMO1056|Opt208964
DGR: null
DGR_ERROR: null
KEGG: null
METACYC: null
BIGG: null
IMO1056: null
KEGG_PATHWAY: null
METACYC_PATHWAY: null
MODELSEED_PATHWAY: null
REFERENCES: null Closed in the default model.
- D-Lysine => in the extracellular. EX D-Lysine e, encoded by null. PROTEIN_ASSOCIATION: null
PROTEIN_CLASS: null
SOURCE: Opt208964
DGR: null
DGR_ERROR: null
KEGG: null
METACYC: null
BIGG: null
IMO1056: null
KEGG_PATHWAY: null
METACYC_PATHWAY: null
MODELSEED_PATHWAY: null
REFERENCES: null Closed in the default model.
- D-Serine => in the extracellular. EX D-Serine e, encoded by null. PROTEIN_ASSOCIATION: null
PROTEIN_CLASS: null
SOURCE: Opt208964
DGR: null
DGR_ERROR: null
KEGG: null
METACYC: null
BIGG: null
IMO1056: null
KEGG_PATHWAY: null
METACYC_PATHWAY: null
MODELSEED_PATHWAY: null
REFERENCES: null Closed in the default model.
- D-Cysteine => in the extracellular. EX D-Cysteine e, encoded by null. PROTEIN_ASSOCIATION: null
PROTEIN_CLASS: null
SOURCE: Opt208964
DGR: null
DGR_ERROR: null
KEGG: null
METACYC: null
BIGG: null
IMO1056: null
KEGG_PATHWAY: null
METACYC_PATHWAY: null
MODELSEED_PATHWAY: null
REFERENCES: null Closed in the default model.
- Cbl => in the extracellular. EX Cob(I)alamin e, encoded by null. PROTEIN_ASSOCIATION: null
PROTEIN_CLASS: null
SOURCE: Opt208964
DGR: null
DGR_ERROR: null
KEGG: null
METACYC: null
BIGG: null
IMO1056: null
KEGG_PATHWAY: null
METACYC_PATHWAY: null
MODELSEED_PATHWAY: null
REFERENCES: null Closed in the default model.
- D-Methionine => in the extracellular. EX D-Methionine e, encoded by null. PROTEIN_ASSOCIATION: null
PROTEIN_CLASS: null
SOURCE: iMO1056|Opt208964
DGR: null
DGR_ERROR: null
KEGG: null
METACYC: null
BIGG: null
IMO1056: null
KEGG_PATHWAY: null
METACYC_PATHWAY: null
MODELSEED_PATHWAY: null
REFERENCES: null Closed in the default model.
- 3',5'-Cyclic CMP => in the extracellular. EX_3',5'-Cyclic CMP_e, encoded by null. PROTEIN_ASSOCIATION: null
PROTEIN_CLASS: null
SOURCE: Opt208964
DGR: null
DGR_ERROR: null
KEGG: null
METACYC: null
BIGG: null
IMO1056: null
KEGG_PATHWAY: null
METACYC_PATHWAY: null
MODELSEED_PATHWAY: null
REFERENCES: null Closed in the default model.
- cGMP => in the extracellular. EX_3',5'-Cyclic GMP_e, encoded by null. PROTEIN_ASSOCIATION: null
PROTEIN_CLASS: null
SOURCE: Opt208964
DGR: null
DGR_ERROR: null
KEGG: null
METACYC: null
BIGG: null
IMO1056: null
KEGG_PATHWAY: null
METACYC_PATHWAY: null
MODELSEED_PATHWAY: null
REFERENCES: null Closed in the default model.
- AMP 2'-phosphate => in the extracellular. EX_Adenosine 2'-phosphate_e, encoded by null. PROTEIN_ASSOCIATION: null
PROTEIN_CLASS: null
SOURCE: Opt208964
DGR: null
DGR_ERROR: null
KEGG: null
METACYC: null
BIGG: null
IMO1056: null
KEGG_PATHWAY: null
METACYC_PATHWAY: null
MODELSEED_PATHWAY: null
REFERENCES: null Closed in the default model.
- 2-Phosphoglycolate => in the extracellular. EX 2-Phosphoglycolate e, encoded by null. PROTEIN_ASSOCIATION: null
PROTEIN_CLASS: null
SOURCE: Opt208964
DGR: null
DGR_ERROR: null
KEGG: null
METACYC: null
BIGG: null
IMO1056: null
KEGG_PATHWAY: null
METACYC_PATHWAY: null
MODELSEED_PATHWAY: null
REFERENCES: null Closed in the default model.
- phosphoserine => in the extracellular. EX phosphoserine e, encoded by null. PROTEIN_ASSOCIATION: null
PROTEIN_CLASS: null
SOURCE: Opt208964
DGR: null
DGR_ERROR: null
KEGG: null
METACYC: null
BIGG: null
IMO1056: null
KEGG_PATHWAY: null
METACYC_PATHWAY: null
MODELSEED_PATHWAY: null
REFERENCES: null Closed in the default model.
- TRHL => in the extracellular. EX alpha,alpha-Trehalose e, encoded by null. PROTEIN_ASSOCIATION: null
PROTEIN_CLASS: null
SOURCE: iMO1056
DGR: null
DGR_ERROR: null
KEGG: null
METACYC: null
BIGG: null
IMO1056: null
KEGG_PATHWAY: null
METACYC_PATHWAY: null
MODELSEED_PATHWAY: null
REFERENCES: null Closed in the default model.
- (R)-3-Hydroxybutanoate => in the extracellular. EX (R)-3-Hydroxybutanoate e, encoded by null. PROTEIN_ASSOCIATION: null
PROTEIN_CLASS: null
SOURCE: Opt208964
DGR: null
DGR_ERROR: null
KEGG: null
METACYC: null
BIGG: null
IMO1056: null
KEGG_PATHWAY: null
METACYC_PATHWAY: null
MODELSEED_PATHWAY: null
REFERENCES: null Closed in the default model.
- trans-4-Hydroxy-L-proline => in the extracellular. EX trans-4-Hydroxy-L-proline e, encoded by null. PROTEIN_ASSOCIATION: null
PROTEIN_CLASS: null
SOURCE: Opt208964
DGR: null
DGR_ERROR: null
KEGG: null
METACYC: null
BIGG: null
IMO1056: null
KEGG_PATHWAY: null
METACYC_PATHWAY: null
MODELSEED_PATHWAY: null
REFERENCES: null Closed in the default model.
- gamma-butyrobetaine => in the extracellular. EX 4-Trimethylammoniobutanoate e, encoded by null. PROTEIN_ASSOCIATION: null
PROTEIN_CLASS: null
SOURCE: iMO1056
DGR: null
DGR_ERROR: null
KEGG: null
METACYC: null
BIGG: null
IMO1056: null
KEGG_PATHWAY: null
METACYC_PATHWAY: null
MODELSEED_PATHWAY: null
REFERENCES: null Closed in the default model.
- 3-Hydroxyisobutyrate => in the extracellular. EX 3-Hydroxy-2-methylpropanoate e, encoded by null. PROTEIN_ASSOCIATION: null
PROTEIN_CLASS: null
SOURCE: Opt208964
DGR: null
DGR_ERROR: null
KEGG: null
METACYC: null
BIGG: null
IMO1056: null
KEGG_PATHWAY: null
METACYC_PATHWAY: null
MODELSEED_PATHWAY: null
REFERENCES: null Closed in the default model.
- Na+ <=> in the extracellular. EX Sodium e, encoded by null. PROTEIN_ASSOCIATION: null
PROTEIN_CLASS: null
SOURCE: iMO1056|Opt208964
DGR: null
DGR_ERROR: null
KEGG: null
METACYC: null
BIGG: null
IMO1056: null
KEGG_PATHWAY: null
METACYC_PATHWAY: null
MODELSEED_PATHWAY: null
REFERENCES: null
- 3'-AMP => in the extracellular. EX 3'-AMP e, encoded by null. PROTEIN_ASSOCIATION: null
PROTEIN_CLASS: null
SOURCE: Opt208964
DGR: null
DGR_ERROR: null
KEGG: null
METACYC: null
BIGG: null
IMO1056: null
KEGG_PATHWAY: null
METACYC_PATHWAY: null
MODELSEED_PATHWAY: null
REFERENCES: null Closed in the default model.
- 3'-UMP => in the extracellular. EX 3'-UMP e, encoded by null. PROTEIN_ASSOCIATION: null
PROTEIN_CLASS: null
SOURCE: Opt208964
DGR: null
DGR_ERROR: null
KEGG: null
METACYC: null
BIGG: null
IMO1056: null
KEGG_PATHWAY: null
METACYC_PATHWAY: null
MODELSEED_PATHWAY: null
REFERENCES: null Closed in the default model.
- Cd2+ => in the extracellular. EX Cadmium e, encoded by null. PROTEIN_ASSOCIATION: null
PROTEIN_CLASS: null
SOURCE: iMO1056|Opt208964
DGR: null
DGR_ERROR: null
KEGG: null
METACYC: null
BIGG: null
IMO1056: null
KEGG_PATHWAY: null
METACYC_PATHWAY: null
MODELSEED_PATHWAY: null
REFERENCES: null Closed in the default model.
- Cys-Gly => in the extracellular. EX Cys-Gly e, encoded by null. PROTEIN_ASSOCIATION: null
PROTEIN_CLASS: null
SOURCE: Opt208964
DGR: null
DGR_ERROR: null
KEGG: null
METACYC: null
BIGG: null
IMO1056: null
KEGG_PATHWAY: null
METACYC_PATHWAY: null
MODELSEED_PATHWAY: null
REFERENCES: null Closed in the default model.
- ocdca => in the extracellular. EX_Octadecanoic acid_e, encoded by null. PROTEIN_ASSOCIATION: null
PROTEIN_CLASS: null
SOURCE: Opt208964
DGR: null
DGR_ERROR: null
KEGG: null
METACYC: null
BIGG: null
IMO1056: null
KEGG_PATHWAY: null
METACYC_PATHWAY: null
MODELSEED_PATHWAY: null
REFERENCES: null Closed in the default model.
- Allantoin => in the extracellular. EX (S)(+)-Allantoin e, encoded by null. PROTEIN_ASSOCIATION: null
PROTEIN_CLASS: null
SOURCE: iMO1056
DGR: null
DGR_ERROR: null
KEGG: null
METACYC: null
BIGG: null
IMO1056: null
KEGG_PATHWAY: null
METACYC_PATHWAY: null
MODELSEED_PATHWAY: null
REFERENCES: null Closed in the default model.
- Cadaverine => in the extracellular. EX Cadaverine e, encoded by null. PROTEIN_ASSOCIATION: null
PROTEIN_CLASS: null
SOURCE: Opt208964
DGR: null
DGR_ERROR: null
KEGG: null
METACYC: null
BIGG: null
IMO1056: null
KEGG_PATHWAY: null
METACYC_PATHWAY: null
MODELSEED_PATHWAY: null
REFERENCES: null Closed in the default model.
- Cysteamine => in the extracellular. EX Cysteamine e, encoded by null. PROTEIN_ASSOCIATION: null
PROTEIN_CLASS: null
SOURCE: Opt208964
DGR: null
DGR_ERROR: null
KEGG: null
METACYC: null
BIGG: null
IMO1056: null
KEGG_PATHWAY: null
METACYC_PATHWAY: null
MODELSEED_PATHWAY: null
REFERENCES: null Closed in the default model.
- Xanthosine => in the extracellular. EX Xanthosine e, encoded by null. PROTEIN_ASSOCIATION: null
PROTEIN_CLASS: null
SOURCE: Opt208964
DGR: null
DGR_ERROR: null
KEGG: null
METACYC: null
BIGG: null
IMO1056: null
KEGG_PATHWAY: null
METACYC_PATHWAY: null
MODELSEED_PATHWAY: null
REFERENCES: null Closed in the default model.
- Thyminose => in the extracellular. EX Deoxyribose e, encoded by null. PROTEIN_ASSOCIATION: null
PROTEIN_CLASS: null
SOURCE: Opt208964
DGR: null
DGR_ERROR: null
KEGG: null
METACYC: null
BIGG: null
IMO1056: null
KEGG_PATHWAY: null
METACYC_PATHWAY: null
MODELSEED_PATHWAY: null
REFERENCES: null Closed in the default model.
- 5-Oxoproline => in the extracellular. EX 5-Oxoproline e, encoded by null. PROTEIN_ASSOCIATION: null
PROTEIN_CLASS: null
SOURCE: Opt208964
DGR: null
DGR_ERROR: null
KEGG: null
METACYC: null
BIGG: null
IMO1056: null
KEGG_PATHWAY: null
METACYC_PATHWAY: null
MODELSEED_PATHWAY: null
REFERENCES: null Closed in the default model.
- D-Asparagine => in the extracellular. EX D-Asparagine e, encoded by null. PROTEIN_ASSOCIATION: null
PROTEIN_CLASS: null
SOURCE: Opt208964
DGR: null
DGR_ERROR: null
KEGG: null
METACYC: null
BIGG: null
IMO1056: null
KEGG_PATHWAY: null
METACYC_PATHWAY: null
MODELSEED_PATHWAY: null
REFERENCES: null Closed in the default model.
- Tetrathionate => in the extracellular. EX Tetrathionate e, encoded by null. PROTEIN_ASSOCIATION: null
PROTEIN_CLASS: null
SOURCE: Opt208964
DGR: null
DGR_ERROR: null
KEGG: null
METACYC: null
BIGG: null
IMO1056: null
KEGG_PATHWAY: null
METACYC_PATHWAY: null
MODELSEED_PATHWAY: null
REFERENCES: null Closed in the default model.
- Phosphocreatine => in the extracellular. EX Phosphocreatine e, encoded by null. PROTEIN_ASSOCIATION: null
PROTEIN_CLASS: null
SOURCE: Opt208964
DGR: null
DGR_ERROR: null
KEGG: null
METACYC: null
BIGG: null
IMO1056: null
KEGG_PATHWAY: null
METACYC_PATHWAY: null
MODELSEED_PATHWAY: null
REFERENCES: null Closed in the default model.
- 2',3'-Cyclic AMP => in the extracellular. EX_2',3'-Cyclic AMP_e, encoded by null. PROTEIN_ASSOCIATION: null
PROTEIN_CLASS: null
SOURCE: Opt208964
DGR: null
DGR_ERROR: null
KEGG: null
METACYC: null
BIGG: null
IMO1056: null
KEGG_PATHWAY: null
METACYC_PATHWAY: null
MODELSEED_PATHWAY: null
REFERENCES: null Closed in the default model.
- 2',3'-Cyclic CMP => in the extracellular. EX_2',3'-Cyclic CMP_e, encoded by null. PROTEIN_ASSOCIATION: null
PROTEIN_CLASS: null
SOURCE: Opt208964
DGR: null
DGR_ERROR: null
KEGG: null
METACYC: null
BIGG: null
IMO1056: null
KEGG_PATHWAY: null
METACYC_PATHWAY: null
MODELSEED_PATHWAY: null
REFERENCES: null Closed in the default model.
- 2',3'-Cyclic UMP => in the extracellular. EX_2',3'-Cyclic UMP_e, encoded by null. PROTEIN_ASSOCIATION: null
PROTEIN_CLASS: null
SOURCE: Opt208964
DGR: null
DGR_ERROR: null
KEGG: null
METACYC: null
BIGG: null
IMO1056: null
KEGG_PATHWAY: null
METACYC_PATHWAY: null
MODELSEED_PATHWAY: null
REFERENCES: null Closed in the default model.
- Trimetaphosphate => in the extracellular. EX Trimetaphosphate e, encoded by null. PROTEIN_ASSOCIATION: null
PROTEIN_CLASS: null
SOURCE: Opt208964
DGR: null
DGR_ERROR: null
KEGG: null
METACYC: null
BIGG: null
IMO1056: null
KEGG_PATHWAY: null
METACYC_PATHWAY: null
MODELSEED_PATHWAY: null
REFERENCES: null Closed in the default model.
- cis,cis-Muconate => in the extracellular. EX cis,cis-Muconate e, encoded by null. PROTEIN_ASSOCIATION: null
PROTEIN_CLASS: null
SOURCE: iMO1056
DGR: null
DGR_ERROR: null
KEGG: null
METACYC: null
BIGG: null
IMO1056: null
KEGG_PATHWAY: null
METACYC_PATHWAY: null
MODELSEED_PATHWAY: null
REFERENCES: null Closed in the default model.
- D-O-Phosphoserine => in the extracellular. EX D-O-Phosphoserine e, encoded by null. PROTEIN_ASSOCIATION: null
PROTEIN_CLASS: null
SOURCE: Opt208964
DGR: null
DGR_ERROR: null
KEGG: null
METACYC: null
BIGG: null
IMO1056: null
KEGG_PATHWAY: null
METACYC_PATHWAY: null
MODELSEED_PATHWAY: null
REFERENCES: null Closed in the default model.
- S-Citramalate => in the extracellular. EX (S)-2-Methylmalate e, encoded by null. PROTEIN_ASSOCIATION: null
PROTEIN_CLASS: null
SOURCE: Opt208964
DGR: null
DGR_ERROR: null
KEGG: null
METACYC: null
BIGG: null
IMO1056: null
KEGG_PATHWAY: null
METACYC_PATHWAY: null
MODELSEED_PATHWAY: null
REFERENCES: null Closed in the default model.
- N-Acetylmethionine => in the extracellular. EX N-Acetylmethionine e, encoded by null. PROTEIN_ASSOCIATION: null
PROTEIN_CLASS: null
SOURCE: Opt208964
DGR: null
DGR_ERROR: null
KEGG: null
METACYC: null
BIGG: null
IMO1056: null
KEGG_PATHWAY: null
METACYC_PATHWAY: null
MODELSEED_PATHWAY: null
REFERENCES: null Closed in the default model.
- Glycerol 2-phosphate => in the extracellular. EX_Glycerol 2-phosphate_e, encoded by null. PROTEIN_ASSOCIATION: null
PROTEIN_CLASS: null
SOURCE: Opt208964
DGR: null
DGR_ERROR: null
KEGG: null
METACYC: null
BIGG: null
IMO1056: null
KEGG_PATHWAY: null
METACYC_PATHWAY: null
MODELSEED_PATHWAY: null
REFERENCES: null Closed in the default model.
- L-Methionine S-oxide => in the extracellular. EX_L-Methionine S-oxide_e, encoded by null. PROTEIN_ASSOCIATION: null
PROTEIN_CLASS: null
SOURCE: Opt208964
DGR: null
DGR_ERROR: null
KEGG: null
METACYC: null
BIGG: null
IMO1056: null
KEGG_PATHWAY: null
METACYC_PATHWAY: null
MODELSEED_PATHWAY: null
REFERENCES: null Closed in the default model.
- Uridine 2'-phosphate => in the extracellular. EX_Uridine 2'-phosphate_e, encoded by null. PROTEIN_ASSOCIATION: null
PROTEIN_CLASS: null
SOURCE: Opt208964
DGR: null
DGR_ERROR: null
KEGG: null
METACYC: null
BIGG: null
IMO1056: null
KEGG_PATHWAY: null
METACYC_PATHWAY: null
MODELSEED_PATHWAY: null
REFERENCES: null Closed in the default model.